Metabolic pathways - Comamonas testosteroni TK102 (part 2 of 8)
KEGG pathway ctes01100
Organism: Comamonas testosteroni TK102 (Prokaryotes > Bacteria > Betaproteobacteria > Comamonas)
Derived from the reference map by orthology, which does not show that the pathway is active here.
Only part of this genome's gene assignments is listed here.

Valine/isoleucine biosynthesis, pyruvate => valine / 2-oxobutanoate => isoleucine (module M00019, complete in this genome):
7) (S)-2-Aceto-2-hydroxybutanoate <=> (R)-3-Hydroxy-3-methyl-2-oxopentanoate (R05069, EC 1.1.1.86). Catalysed by ketol-acid reductoisomerase: O987_10430.
8) (R)-3-Hydroxy-3-methyl-2-oxopentanoate => (R)-2,3-Dihydroxy-3-methylpentanoate. (R)-2,3-Dihydroxy-3-methylpentanoate + NADP+ <=> (R)-3-Hydroxy-3-methyl-2-oxopentanoate + NADPH + H+ (R05068, EC 1.1.1.86). Catalysed by ketol-acid reductoisomerase: O987_10430.
9) (R)-2,3-Dihydroxy-3-methylpentanoate <=> (S)-3-Methyl-2-oxopentanoic acid. (R)-2,3-Dihydroxy-3-methylpentanoate <=> (S)-3-Methyl-2-oxopentanoic acid + H2O (R05070, EC 4.2.1.9). Catalysed by dihydroxy-acid dehydratase: O987_11265, O987_19850.
10) (S)-3-Methyl-2-oxopentanoic acid <=> L-Isoleucine. L-Isoleucine + 2-Oxoglutarate <=> (S)-3-Methyl-2-oxopentanoic acid + L-Glutamate (R02199, EC 2.6.1.42). Catalysed by branched-chain amino acid aminotransferase: O987_00560.

Heme biosynthesis, plants and bacteria, glutamate => heme (module M00121, complete in this genome):
1) L-Glutamate <=> L-Glutamyl-tRNA(Glu). tRNA(Glu) + L-Glutamate + ATP <=> L-Glutamyl-tRNA(Glu) + Diphosphate + AMP (R05578, EC 6.1.1.17). Catalysed by glutamyl-tRNA synthetase: O987_08685.
2) L-Glutamyl-tRNA(Glu) <=> (S)-4-Amino-5-oxopentanoate. L-Glutamyl-tRNA(Glu) + NADPH + H+ <=> (S)-4-Amino-5-oxopentanoate + tRNA(Glu) + NADP+ (R04109, EC 1.2.1.70). Catalysed by glutamyl-tRNA reductase: O987_04200.
3) (S)-4-Amino-5-oxopentanoate <=> 5-Aminolevulinate. 5-Aminolevulinate <=> (S)-4-Amino-5-oxopentanoate (R02272, EC 5.4.3.8). Catalysed by glutamate-1-semialdehyde 2,1-aminomutase: O987_24220.
4) 5-Aminolevulinate <=> Porphobilinogen. 2 5-Aminolevulinate <=> Porphobilinogen + 2 H2O (R00036, EC 4.2.1.24). Catalysed by porphobilinogen synthase: O987_01505.
5) Porphobilinogen <=> Hydroxymethylbilane. 4 Porphobilinogen + H2O <=> Hydroxymethylbilane + 4 Ammonia (R00084, EC 2.5.1.61). Catalysed by hydroxymethylbilane synthase: O987_20905.
6) Hydroxymethylbilane <=> Uroporphyrinogen III. Hydroxymethylbilane <=> Uroporphyrinogen III + H2O (R03165, EC 4.2.1.75). Catalysed by uroporphyrinogen-III synthase: O987_20910.
7) Uroporphyrinogen III <=> Coproporphyrinogen III. Uroporphyrinogen III <=> Coproporphyrinogen III + 4 CO2 (R03197, EC 4.1.1.37). Catalysed by uroporphyrinogen decarboxylase: hemE (O987_02095).
8) Coproporphyrinogen III <=> Protoporphyrinogen IX. Coproporphyrinogen III + Oxygen <=> Protoporphyrinogen IX + 2 CO2 + 2 H2O (R03220, EC 1.3.3.3). Catalysed by coproporphyrinogen III oxidase: O987_17490. Alternatively: Coproporphyrinogen III + 2 S-Adenosyl-L-methionine <=> Protoporphyrinogen IX + 2 CO2 + 2 L-Methionine + 2 5'-Deoxyadenosine (R06895, EC 1.3.98.3). Catalysed by oxygen-independent coproporphyrinogen III oxidase: O987_11360.
9) Protoporphyrinogen IX <=> Protoporphyrin. Protoporphyrinogen IX + 3 Acceptor <=> Protoporphyrin + 3 Reduced acceptor (R12605, EC 1.3.99.-). Catalysed by protoporphyrinogen IX oxidase: O987_01510.
10) Protoporphyrin <=> Heme. Protoporphyrin + Fe2+ <=> Heme + 2 H+ (R00310, EC 4.98.1.1). Catalysed by protoporphyrin/coproporphyrin ferrochelatase: hemH (O987_06835).

Cobalamin biosynthesis, cobyrinate a,c-diamide => cobalamin (module M00122, complete in this genome):
1) Cob(II)yrinate a,c diamide <=> Adenosyl cobyrinate a,c diamide. 2 ATP + 2 Cob(II)yrinate a,c diamide + [Reduced NADPH---hemoprotein reductase] <=> 2 Triphosphate + 2 Adenosyl cobyrinate a,c diamide + [Oxidized NADPH---hemoprotein reductase] (R12184, EC 2.5.1.17). Catalysed by cob(I)alamin adenosyltransferase: O987_00270; cob(I)alamin adenosyltransferase: O987_11515.
2) Adenosyl cobyrinate a,c diamide <=> Adenosyl cobyrinate hexaamide. Adenosyl cobyrinate a,c diamide + 4 L-Glutamine + 4 ATP + 4 H2O <=> Adenosyl cobyrinate hexaamide + 4 L-Glutamate + 4 Orthophosphate + 4 ADP (R05225, EC 6.3.5.10). Catalysed by adenosylcobyric acid synthase: O987_11547.
3) Adenosyl cobyrinate hexaamide <=> Adenosyl cobinamide. ATP + Adenosyl cobyrinate hexaamide + (R)-1-Aminopropan-2-ol <=> ADP + Orthophosphate + Adenosyl cobinamide (R07302, EC 6.3.1.10). Catalysed by adenosylcobinamide-phosphate synthase: O987_11525.
4) Adenosyl cobinamide <=> Adenosyl cobinamide phosphate. Adenosyl cobinamide + ATP <=> Adenosyl cobinamide phosphate + ADP (R05221, EC 2.7.1.156). Catalysed by adenosylcobinamide kinase / adenosylcobinamide-phosphate guanylyltransferase: O987_11495. Alternatively: Adenosyl cobinamide + GTP <=> Adenosyl cobinamide phosphate + GDP (R06558, EC 2.7.1.156). Catalysed by adenosylcobinamide kinase / adenosylcobinamide-phosphate guanylyltransferase: O987_11495.
  Alternative to steps 3-4: Adenosyl cobyrinate hexaamide <=> Adenosyl cobinamide phosphate. Adenosyl cobyrinate hexaamide + D-1-Aminopropan-2-ol O-phosphate + ATP <=> Adenosyl cobinamide phosphate + ADP + Orthophosphate (R06529, EC 6.3.1.10). Catalysed by adenosylcobinamide-phosphate synthase: O987_11525.
5) Adenosyl cobinamide phosphate <=> Adenosine-GDP-cobinamide. Adenosyl cobinamide phosphate + GTP <=> Adenosine-GDP-cobinamide + Diphosphate (R05222, EC 2.7.7.62). Catalysed by adenosylcobinamide kinase / adenosylcobinamide-phosphate guanylyltransferase: O987_11495.
6) New starting compound: Dimethylbenzimidazole <=> N1-(5-Phospho-alpha-D-ribosyl)-5,6-dimethylbenzimidazole. Nicotinate D-ribonucleotide + Dimethylbenzimidazole <=> Nicotinate + N1-(5-Phospho-alpha-D-ribosyl)-5,6-dimethylbenzimidazole + H+ (R04148, EC 2.4.2.21). Catalysed by nicotinate-nucleotide--dimethylbenzimidazole phosphoribosyltransferase: O987_11555.
7) N1-(5-Phospho-alpha-D-ribosyl)-5,6-dimethylbenzimidazole <=> alpha-Ribazole. N1-(5-Phospho-alpha-D-ribosyl)-5,6-dimethylbenzimidazole + H2O <=> alpha-Ribazole + Orthophosphate (R04594, EC 3.1.3.73). Catalysed by alpha-ribazole phosphatase: O987_03475.
8) Adenosine-GDP-cobinamide + alpha-Ribazole <=> Cobamide coenzyme. Cobamide coenzyme + GMP <=> Adenosine-GDP-cobinamide + alpha-Ribazole (R05223, EC 2.7.8.26). Catalysed by adenosylcobinamide-GDP ribazoletransferase: O987_03480.

Histidine biosynthesis, PRPP => histidine (module M00026, complete in this genome):
1) 5-Phospho-alpha-D-ribose 1-diphosphate <=> 1-(5-Phospho-D-ribosyl)-ATP. 1-(5-Phospho-D-ribosyl)-ATP + Diphosphate <=> ATP + 5-Phospho-alpha-D-ribose 1-diphosphate (R01071, EC 2.4.2.17). Catalysed by ATP phosphoribosyltransferase: hisG (O987_03845); ATP phosphoribosyltransferase regulatory subunit: hisZ (O987_19470).
2) 1-(5-Phospho-D-ribosyl)-ATP <=> Phosphoribosyl-AMP. 1-(5-Phospho-D-ribosyl)-ATP + H2O <=> Phosphoribosyl-AMP + Diphosphate (R04035, EC 3.6.1.31). Catalysed by phosphoribosyl-ATP pyrophosphohydrolase: O987_03955.
3) Phosphoribosyl-AMP <=> 5-(5-Phospho-D-ribosylaminoformimino)-1-(5-phosphoribosyl)-imidazole-4-carboxamide. Phosphoribosyl-AMP + H2O <=> 5-(5-Phospho-D-ribosylaminoformimino)-1-(5-phosphoribosyl)-imidazole-4-carboxamide (R04037, EC 3.5.4.19). Catalysed by phosphoribosyl-AMP cyclohydrolase: hisI (O987_03950).
4) 5-(5-Phospho-D-ribosylaminoformimino)-1-(5-phosphoribosyl)-imidazole-4-carboxamide <=> N-(5'-Phospho-D-1'-ribulosylformimino)-5-amino-1-(5''-phospho-D-ribosyl)-4-imidazolecarboxamide (R04640, EC 5.3.1.16). Catalysed by phosphoribosylformimino-5-aminoimidazole carboxamide ribotide isomerase: O987_03900.
5) N-(5'-Phospho-D-1'-ribulosylformimino)-5-amino-1-(5''-phospho-D-ribosyl)-4-imidazolecarboxamide <=> D-erythro-1-(Imidazol-4-yl)glycerol 3-phosphate. N-(5'-Phospho-D-1'-ribulosylformimino)-5-amino-1-(5''-phospho-D-ribosyl)-4-imidazolecarboxamide + L-Glutamine <=> D-erythro-1-(Imidazol-4-yl)glycerol 3-phosphate + 1-(5'-Phosphoribosyl)-5-amino-4-imidazolecarboxamide + L-Glutamate (R04558, EC 4.3.2.10). Catalysed by imidazole glycerol-phosphate synthase subunit HisF: O987_03945; imidazole glycerol-phosphate synthase subunit HisH: hisH (O987_03895).
6) D-erythro-1-(Imidazol-4-yl)glycerol 3-phosphate <=> 3-(Imidazol-4-yl)-2-oxopropyl phosphate. D-erythro-1-(Imidazol-4-yl)glycerol 3-phosphate <=> 3-(Imidazol-4-yl)-2-oxopropyl phosphate + H2O (R03457, EC 4.2.1.19). Catalysed by imidazoleglycerol-phosphate dehydratase: hisB (O987_03890).
7) 3-(Imidazol-4-yl)-2-oxopropyl phosphate <=> L-Histidinol phosphate. L-Histidinol phosphate + 2-Oxoglutarate <=> 3-(Imidazol-4-yl)-2-oxopropyl phosphate + L-Glutamate (R03243, EC 2.6.1.9). Catalysed by histidinol-phosphate aminotransferase: O987_00835, O987_03885, O987_11530.
8) L-Histidinol phosphate <=> L-Histidinol. Reaction R03013.
9) L-Histidinol <=> L-Histidinal. L-Histidinol + NAD+ <=> L-Histidinal + NADH + H+ (R03012, EC 1.1.1.23). Catalysed by histidinol dehydrogenase: O987_03850.
10) L-Histidinal <=> L-Histidine. L-Histidinal + H2O + NAD+ <=> L-Histidine + NADH + H+ (R01163, EC 1.1.1.23). Catalysed by histidinol dehydrogenase: O987_03850.

Gluconeogenesis, oxaloacetate => fructose-6P (module M00003, complete in this genome):
1) Oxaloacetate <=> Phosphoenolpyruvate. GTP + Oxaloacetate <=> GDP + Phosphoenolpyruvate + CO2 (R00431, EC 4.1.1.32). Catalysed by phosphoenolpyruvate carboxykinase (GTP): O987_00335. Alternatively: ITP + Oxaloacetate <=> IDP + Phosphoenolpyruvate + CO2 (R00726, EC 4.1.1.32). Catalysed by phosphoenolpyruvate carboxykinase (GTP): O987_00335.
2) Phosphoenolpyruvate <=> 2-Phospho-D-glycerate. 2-Phospho-D-glycerate <=> Phosphoenolpyruvate + H2O (R00658, EC 4.2.1.11). Catalysed by enolase 1/2/3: eno (O987_06170).
3) 2-Phospho-D-glycerate <=> 3-Phospho-D-glycerate (R01518, EC 5.4.2.11). Catalysed by 2,3-bisphosphoglycerate-dependent phosphoglycerate mutase: gpmA (O987_23435); 2,3-bisphosphoglycerate-dependent phosphoglycerate mutase: O987_25445.
4) 3-Phospho-D-glycerate <=> 3-Phospho-D-glyceroyl phosphate. ATP + 3-Phospho-D-glycerate <=> ADP + 3-Phospho-D-glyceroyl phosphate (R01512, EC 2.7.2.3). Catalysed by phosphoglycerate kinase: O987_27940.
5) 3-Phospho-D-glyceroyl phosphate <=> D-Glyceraldehyde 3-phosphate. D-Glyceraldehyde 3-phosphate + Orthophosphate + NAD+ <=> 3-Phospho-D-glyceroyl phosphate + NADH + H+ (R01061, EC 1.2.1.12). Catalysed by glyceraldehyde 3-phosphate dehydrogenase (phosphorylating): O987_27450.
6) D-Glyceraldehyde 3-phosphate <=> Glycerone phosphate (R01015, EC 5.3.1.1). Catalysed by triosephosphate isomerase (TIM): O987_05820.
7) Glycerone phosphate + D-Glyceraldehyde 3-phosphate <=> D-Fructose 1,6-bisphosphate. D-Fructose 1,6-bisphosphate <=> Glycerone phosphate + D-Glyceraldehyde 3-phosphate (R01068, EC 4.1.2.13). Catalysed by fructose-bisphosphate aldolase, class II: O987_27385.
8) D-Fructose 1,6-bisphosphate <=> D-Fructose 6-phosphate. D-Fructose 1,6-bisphosphate + H2O <=> D-Fructose 6-phosphate + Orthophosphate (R00762, EC 3.1.3.11). Catalysed by fructose-1,6-bisphosphatase I: O987_18225.

Methylcitrate cycle (module M00982, complete in this genome):
1) Oxaloacetate + Propanoyl-CoA <=> 2-Methylcitrate. 2-Methylcitrate + CoA <=> Propanoyl-CoA + Oxaloacetate + H2O (R00931, EC 2.3.3.5). Catalysed by 2-methylcitrate synthase: O987_07255.
2) 2-Methylcitrate <=> 2-Methyl-trans-aconitate. 2-Methylcitrate <=> 2-Methyl-trans-aconitate + H2O (R11263, EC 4.2.1.117). Catalysed by 2-methylcitrate dehydratase (2-methyl-trans-aconitate forming): O987_07245.
3) 2-Methyl-trans-aconitate <=> (Z)-But-2-ene-1,2,3-tricarboxylate (R11264, EC 5.3.3.-). Catalysed by 2-methylaconitate isomerase: O987_07235.
4) (Z)-But-2-ene-1,2,3-tricarboxylate <=> (2S,3R)-3-Hydroxybutane-1,2,3-tricarboxylate. (2S,3R)-3-Hydroxybutane-1,2,3-tricarboxylate <=> (Z)-But-2-ene-1,2,3-tricarboxylate + H2O (R04425, EC 4.2.1.99). Catalysed by aconitate hydratase 2 / 2-methylisocitrate dehydratase: O987_19965; aconitate hydratase A / 2-methylisocitrate dehydratase: O987_19870.
5) (2S,3R)-3-Hydroxybutane-1,2,3-tricarboxylate <=> Succinate. (2S,3R)-3-Hydroxybutane-1,2,3-tricarboxylate <=> Pyruvate + Succinate (R00409, EC 4.1.3.30). Catalysed by isocitrate/methylisocitrate lyase: O987_18650.
6) Succinate <=> Fumarate. Reaction R02164 (sdhA, sdhB, O987_19995, O987_20000), as in step 8 of module M00009.
7) Fumarate <=> (S)-Malate. Reaction R01082 (O987_08560, fumC), as in step 9 of module M00009.
8) (S)-Malate <=> Oxaloacetate. Reaction R00342 (O987_19985), as in step 10 of module M00009. Alternatively: Reaction R00361 (O987_21265), as in step 10 of module M00009.

Riboflavin biosynthesis, plants and bacteria, GTP => riboflavin/FMN/FAD (module M00125, complete in this genome):
1) GTP <=> 2,5-Diamino-6-(5-phospho-D-ribosylamino)pyrimidin-4(3H)-one. GTP + 4 H2O <=> Formate + 2,5-Diamino-6-(5-phospho-D-ribosylamino)pyrimidin-4(3H)-one + 2 Orthophosphate (R00425, EC 3.5.4.25). Catalysed by 3,4-dihydroxy 2-butanone 4-phosphate synthase / GTP cyclohydrolase II: O987_19750.
2) 2,5-Diamino-6-(5-phospho-D-ribosylamino)pyrimidin-4(3H)-one <=> 5-Amino-6-(5'-phosphoribosylamino)uracil. 2,5-Diamino-6-(5-phospho-D-ribosylamino)pyrimidin-4(3H)-one + H2O <=> 5-Amino-6-(5'-phosphoribosylamino)uracil + Ammonia (R03459, EC 3.5.4.26). Catalysed by diaminohydroxyphosphoribosylaminopyrimidine deaminase / 5-amino-6-(5-phosphoribosylamino)uracil reductase: ribD (O987_05775).
3) 5-Amino-6-(5'-phosphoribosylamino)uracil <=> 5-Amino-6-(5'-phospho-D-ribitylamino)uracil. 5-Amino-6-(5'-phospho-D-ribitylamino)uracil + NADP+ <=> 5-Amino-6-(5'-phosphoribosylamino)uracil + NADPH + H+ (R03458, EC 1.1.1.193). Catalysed by diaminohydroxyphosphoribosylaminopyrimidine deaminase / 5-amino-6-(5-phosphoribosylamino)uracil reductase: ribD.
4) 5-Amino-6-(5'-phospho-D-ribitylamino)uracil <=> 5-Amino-6-(1-D-ribitylamino)uracil. 5-Amino-6-(5'-phospho-D-ribitylamino)uracil + H2O <=> 5-Amino-6-(1-D-ribitylamino)uracil + Orthophosphate (R07280, EC 3.1.3.104). Catalysed by FMN hydrolase / 5-amino-6-(5-phospho-D-ribitylamino)uracil phosphatase: O987_06840.
5) New starting compound: D-Ribulose 5-phosphate <=> L-3,4-Dihydroxybutan-2-one 4-phosphate. D-Ribulose 5-phosphate <=> L-3,4-Dihydroxybutan-2-one 4-phosphate + Formate (R07281, EC 4.1.99.12). Catalysed by 3,4-dihydroxy 2-butanone 4-phosphate synthase / GTP cyclohydrolase II: O987_19750.
6) 5-Amino-6-(1-D-ribitylamino)uracil + L-3,4-Dihydroxybutan-2-one 4-phosphate <=> 6,7-Dimethyl-8-(D-ribityl)lumazine. Reaction R04457.
7) 6,7-Dimethyl-8-(D-ribityl)lumazine <=> Riboflavin. 2 6,7-Dimethyl-8-(D-ribityl)lumazine <=> Riboflavin + 5-Amino-6-(1-D-ribitylamino)uracil (R00066, EC 2.5.1.9). Catalysed by riboflavin synthase: O987_03120.
8) Riboflavin <=> FMN. ATP + Riboflavin <=> ADP + FMN (R00549, EC 2.7.1.26). Catalysed by riboflavin kinase / FMN adenylyltransferase: O987_04825.
9) FMN <=> FAD. ATP + FMN <=> Diphosphate + FAD (R00161, EC 2.7.7.2). Catalysed by riboflavin kinase / FMN adenylyltransferase: O987_04825.

Lysine biosynthesis, succinyl-DAP pathway, aspartate => lysine (module M00016, complete in this genome):
1) L-Aspartate <=> 4-Phospho-L-aspartate. ATP + L-Aspartate <=> ADP + 4-Phospho-L-aspartate (R00480, EC 2.7.2.4). Catalysed by aspartate kinase: O987_06610.
2) 4-Phospho-L-aspartate <=> L-Aspartate 4-semialdehyde. L-Aspartate 4-semialdehyde + Orthophosphate + NADP+ <=> 4-Phospho-L-aspartate + NADPH + H+ (R02291, EC 1.2.1.11). Catalysed by aspartate-semialdehyde dehydrogenase: O987_05570.
3) L-Aspartate 4-semialdehyde <=> (2S,4S)-4-Hydroxy-2,3,4,5-tetrahydrodipicolinate. L-Aspartate 4-semialdehyde + Pyruvate <=> (2S,4S)-4-Hydroxy-2,3,4,5-tetrahydrodipicolinate + H2O (R10147, EC 4.3.3.7). Catalysed by 4-hydroxy-tetrahydrodipicolinate synthase: O987_06310.
4) (2S,4S)-4-Hydroxy-2,3,4,5-tetrahydrodipicolinate <=> 2,3,4,5-Tetrahydrodipicolinate. Reaction R04198 or R04199.
5) 2,3,4,5-Tetrahydrodipicolinate <=> N-Succinyl-2-L-amino-6-oxoheptanedioate. Succinyl-CoA + 2,3,4,5-Tetrahydrodipicolinate + H2O <=> CoA + N-Succinyl-2-L-amino-6-oxoheptanedioate (R04365, EC 2.3.1.117). Catalysed by 2,3,4,5-tetrahydropyridine-2,6-dicarboxylate N-succinyltransferase: O987_15170.
6) N-Succinyl-2-L-amino-6-oxoheptanedioate <=> N-Succinyl-LL-2,6-diaminoheptanedioate. N-Succinyl-LL-2,6-diaminoheptanedioate + 2-Oxoglutarate <=> N-Succinyl-2-L-amino-6-oxoheptanedioate + L-Glutamate (R04475, EC 2.6.1.17). Catalysed by acetylornithine/N-succinyldiaminopimelate aminotransferase: O987_00930, O987_21280; N-succinyldiaminopimelate aminotransferase: O987_15165.
7) N-Succinyl-LL-2,6-diaminoheptanedioate <=> LL-2,6-Diaminoheptanedioate. N-Succinyl-LL-2,6-diaminoheptanedioate + H2O <=> Succinate + LL-2,6-Diaminoheptanedioate (R02734, EC 3.5.1.18). Catalysed by succinyl-diaminopimelate desuccinylase: O987_15180.
8) LL-2,6-Diaminoheptanedioate <=> meso-2,6-Diaminoheptanedioate (R02735, EC 5.1.1.7). Catalysed by diaminopimelate epimerase: O987_24695.
9) meso-2,6-Diaminoheptanedioate <=> L-Lysine. meso-2,6-Diaminoheptanedioate <=> L-Lysine + CO2 (R00451, EC 4.1.1.20). Catalysed by diaminopimelate decarboxylase: O987_23405.

PreQ1 biosynthesis, GTP => 7-Aminomethyl-7-deazaguanine (module M00988, complete in this genome):
1) GTP <=> Formamidopyrimidine nucleoside triphosphate. Reaction R00428 (O987_04325), as in step 1 of module M00126.
2) Formamidopyrimidine nucleoside triphosphate <=> 2,5-Diaminopyrimidine nucleoside triphosphate. Reaction R05046 (O987_04325), as in step 2 of module M00126.
3) 2,5-Diaminopyrimidine nucleoside triphosphate <=> 2,5-Diamino-6-(5'-triphosphoryl-3',4'-trihydroxy-2'-oxopentyl)-amino-4-oxopyrimidine. Reaction R05048 (O987_04325), as in step 3 of module M00126.
4) 2,5-Diamino-6-(5'-triphosphoryl-3',4'-trihydroxy-2'-oxopentyl)-amino-4-oxopyrimidine <=> 7,8-Dihydroneopterin 3'-triphosphate. Reaction R04639 (O987_04325), as in step 4 of module M00126.
5) 7,8-Dihydroneopterin 3'-triphosphate <=> 6-Carboxy-5,6,7,8-tetrahydropterin. 7,8-Dihydroneopterin 3'-triphosphate + H2O <=> 6-Carboxy-5,6,7,8-tetrahydropterin + Acetaldehyde + Triphosphate (R09959, EC 4.1.2.50). Catalysed by 6-pyruvoyltetrahydropterin/6-carboxytetrahydropterin synthase: O987_23310.
6) 6-Carboxy-5,6,7,8-tetrahydropterin <=> 7-Carboxy-7-carbaguanine. 6-Carboxy-5,6,7,8-tetrahydropterin <=> 7-Carboxy-7-carbaguanine + Ammonia (R10002, EC 4.3.99.3). Catalysed by 7-carboxy-7-deazaguanine synthase: O987_23305.
7) 7-Carboxy-7-carbaguanine <=> 7-Cyano-7-carbaguanine. 2 ATP + Ammonia + 7-Carboxy-7-carbaguanine <=> 2 AMP + 2 Diphosphate + 7-Cyano-7-carbaguanine (R09978, EC 6.3.4.20). Catalysed by 7-cyano-7-deazaguanine synthase: O987_25380.
8) 7-Cyano-7-carbaguanine <=> 7-Aminomethyl-7-carbaguanine. 7-Aminomethyl-7-carbaguanine + 2 NADP+ <=> 7-Cyano-7-carbaguanine + 2 NADPH + 2 H+ (R07605, EC 1.7.1.13). Catalysed by 7-cyano-7-deazaguanine reductase: queF (O987_05325).

UDP-MurNAc biosynthesis, Fru-6P => UDP-MurNAc (module M00995, complete in this genome):
1) D-Fructose 6-phosphate <=> D-Glucosamine 6-phosphate. L-Glutamine + D-Fructose 6-phosphate <=> L-Glutamate + D-Glucosamine 6-phosphate (R00768, EC 2.6.1.16). Catalysed by glutamine---fructose-6-phosphate transaminase (isomerizing): O987_03040.
2) D-Glucosamine 6-phosphate <=> alpha-D-Glucosamine 1-phosphate. alpha-D-Glucosamine 1-phosphate <=> D-Glucosamine 6-phosphate (R02060, EC 5.4.2.10). Catalysed by phosphoglucosamine mutase: glmM (O987_03940), O987_19100.
3) alpha-D-Glucosamine 1-phosphate <=> N-Acetyl-alpha-D-glucosamine 1-phosphate. Acetyl-CoA + alpha-D-Glucosamine 1-phosphate <=> CoA + N-Acetyl-alpha-D-glucosamine 1-phosphate (R05332, EC 2.3.1.157). Catalysed by bifunctional UDP-N-acetylglucosamine pyrophosphorylase / glucosamine-1-phosphate N-acetyltransferase: O987_03020.
4) N-Acetyl-alpha-D-glucosamine 1-phosphate <=> UDP-N-acetyl-alpha-D-glucosamine. UTP + N-Acetyl-alpha-D-glucosamine 1-phosphate <=> Diphosphate + UDP-N-acetyl-alpha-D-glucosamine (R00416, EC 2.7.7.23). Catalysed by bifunctional UDP-N-acetylglucosamine pyrophosphorylase / glucosamine-1-phosphate N-acetyltransferase: O987_03020.
5) UDP-N-acetyl-alpha-D-glucosamine <=> UDP-N-acetyl-3-(1-carboxyvinyl)-D-glucosamine. Phosphoenolpyruvate + UDP-N-acetyl-alpha-D-glucosamine <=> UDP-N-acetyl-3-(1-carboxyvinyl)-D-glucosamine + Orthophosphate (R00660, EC 2.5.1.7). Catalysed by UDP-N-acetylglucosamine 1-carboxyvinyltransferase: O987_03840.
6) UDP-N-acetyl-3-(1-carboxyvinyl)-D-glucosamine <=> UDP-N-acetylmuramate. UDP-N-acetylmuramate + NAD+ <=> UDP-N-acetyl-3-(1-carboxyvinyl)-D-glucosamine + NADH + H+ (R03191, EC 1.3.1.98). Catalysed by UDP-N-acetylmuramate dehydrogenase: O987_11040. Alternatively: UDP-N-acetylmuramate + NADP+ <=> UDP-N-acetyl-3-(1-carboxyvinyl)-D-glucosamine + NADPH + H+ (R03192, EC 1.3.1.98). Catalysed by UDP-N-acetylmuramate dehydrogenase: O987_11040.

Shikimate pathway, phosphoenolpyruvate + erythrose-4P => chorismate (module M00022, complete in this genome):
1) Phosphoenolpyruvate + D-Erythrose 4-phosphate <=> 2-Dehydro-3-deoxy-D-arabino-heptonate 7-phosphate. Reaction R01826.
2) 2-Dehydro-3-deoxy-D-arabino-heptonate 7-phosphate <=> 3-Dehydroquinate. 2-Dehydro-3-deoxy-D-arabino-heptonate 7-phosphate <=> 3-Dehydroquinate + Orthophosphate (R03083, EC 4.2.3.4). Catalysed by 3-dehydroquinate synthase: O987_03665.
3) 3-Dehydroquinate <=> 3-Dehydroshikimate. 3-Dehydroquinate <=> 3-Dehydroshikimate + H2O (R03084, EC 4.2.1.10). Catalysed by 3-dehydroquinate dehydratase II: O987_19625.
4) 3-Dehydroshikimate <=> Shikimate. Shikimate + NADP+ <=> 3-Dehydroshikimate + NADPH + H+ (R02413, EC 1.1.1.25). Catalysed by shikimate dehydrogenase: aroE (O987_24550).
5) Shikimate <=> Shikimate 3-phosphate. ATP + Shikimate <=> ADP + Shikimate 3-phosphate (R02412, EC 2.7.1.71). Catalysed by shikimate kinase: O987_03660.
6) Shikimate 3-phosphate <=> 5-O-(1-Carboxyvinyl)-3-phosphoshikimate. Phosphoenolpyruvate + Shikimate 3-phosphate <=> Orthophosphate + 5-O-(1-Carboxyvinyl)-3-phosphoshikimate (R03460, EC 2.5.1.19). Catalysed by 3-phosphoshikimate 1-carboxyvinyltransferase: O987_08840.
7) 5-O-(1-Carboxyvinyl)-3-phosphoshikimate <=> Chorismate. 5-O-(1-Carboxyvinyl)-3-phosphoshikimate <=> Chorismate + Orthophosphate (R01714, EC 4.2.3.5). Catalysed by chorismate synthase: O987_19310.

Tryptophan biosynthesis, chorismate => tryptophan (module M00023, complete in this genome):
1) Chorismate <=> Anthranilate. Chorismate + Ammonia <=> Anthranilate + Pyruvate + H2O (R00985, EC 4.1.3.27). Catalysed by anthranilate synthase component I: O987_26405; anthranilate synthase component II: O987_26395. Alternatively: Chorismate + L-Glutamine <=> Anthranilate + Pyruvate + L-Glutamate (R00986, EC 4.1.3.27). Catalysed by anthranilate synthase component I: O987_26405; anthranilate synthase component II: O987_26395.
2) Anthranilate <=> N-(5-Phospho-D-ribosyl)anthranilate. N-(5-Phospho-D-ribosyl)anthranilate + Diphosphate <=> Anthranilate + 5-Phospho-alpha-D-ribose 1-diphosphate (R01073, EC 2.4.2.18). Catalysed by anthranilate phosphoribosyltransferase: trpD (O987_26390).
3) N-(5-Phospho-D-ribosyl)anthranilate <=> 1-(2-Carboxyphenylamino)-1-deoxy-D-ribulose 5-phosphate (R03509, EC 5.3.1.24). Catalysed by phosphoribosylanthranilate isomerase: O987_05555.
4) 1-(2-Carboxyphenylamino)-1-deoxy-D-ribulose 5-phosphate <=> Indoleglycerol phosphate. 1-(2-Carboxyphenylamino)-1-deoxy-D-ribulose 5-phosphate <=> Indoleglycerol phosphate + CO2 + H2O (R03508, EC 4.1.1.48). Catalysed by indole-3-glycerol phosphate synthase: trpC (O987_26380).
5) Indoleglycerol phosphate <=> L-Tryptophan. L-Serine + Indoleglycerol phosphate <=> L-Tryptophan + D-Glyceraldehyde 3-phosphate + H2O (R02722, EC 4.2.1.20). Catalysed by tryptophan synthase alpha chain: trpA (O987_05545).

Glyoxylate cycle (module M00012, complete in this genome):
1) Acetyl-CoA + Oxaloacetate <=> Citrate. Reaction R00351 (O987_19320, O987_07255), as in step 1 of module M00009.
2) Citrate <=> cis-Aconitate. Reaction R01325 (O987_19965, O987_19870), as in step 2 of module M00009.
3) cis-Aconitate <=> Isocitrate. Reaction R01900 (O987_19965, O987_19870), as in step 2 of module M00009.
4) Isocitrate <=> Glyoxylate. Isocitrate <=> Succinate + Glyoxylate (R00479, EC 4.1.3.1). Catalysed by isocitrate/methylisocitrate lyase: O987_18650.
5) Acetyl-CoA + Glyoxylate <=> (S)-Malate. (S)-Malate + CoA <=> Acetyl-CoA + H2O + Glyoxylate (R00472, EC 2.3.3.9). Catalysed by malate synthase: O987_27010.
6) (S)-Malate <=> Oxaloacetate. Reaction R00342 (O987_19985), as in step 10 of module M00009.

Threonine biosynthesis, aspartate => homoserine => threonine (module M00018, complete in this genome):
1) L-Aspartate <=> 4-Phospho-L-aspartate. Reaction R00480 (O987_06610), as in step 1 of module M00016.
2) 4-Phospho-L-aspartate <=> L-Aspartate 4-semialdehyde. Reaction R02291 (O987_05570), as in step 2 of module M00016.
3) L-Aspartate 4-semialdehyde <=> L-Homoserine. L-Homoserine + NAD+ <=> L-Aspartate 4-semialdehyde + NADH + H+ (R01773, EC 1.1.1.3). Catalysed by homoserine dehydrogenase: O987_05665. Alternatively: L-Homoserine + NADP+ <=> L-Aspartate 4-semialdehyde + NADPH + H+ (R01775, EC 1.1.1.3). Catalysed by homoserine dehydrogenase: O987_05665.
4) L-Homoserine <=> O-Phospho-L-homoserine. ATP + L-Homoserine <=> ADP + O-Phospho-L-homoserine (R01771, EC 2.7.1.39). Catalysed by homoserine kinase type II: O987_05130.
5) O-Phospho-L-homoserine <=> L-Threonine. O-Phospho-L-homoserine + H2O <=> L-Threonine + Orthophosphate (R01466, EC 4.2.3.1). Catalysed by threonine synthase: O987_05675.

Pyrimidine deoxyribonucleotide biosynthesis, UDP => dTTP (module M00938, complete in this genome):
1) UDP <=> dUDP. dUDP + Thioredoxin disulfide + H2O <=> Thioredoxin + UDP (R02018, EC 1.17.4.1). Catalysed by ribonucleoside-diphosphate reductase beta chain: O987_24455.
2) dUDP <=> dUTP. ATP + dUDP <=> ADP + dUTP (R02331, EC 2.7.4.6). Catalysed by nucleoside-diphosphate kinase: O987_19540.
3) dUTP <=> dUMP. dUTP + H2O <=> dUMP + Diphosphate (R02100, EC 3.6.1.23). Catalysed by dUTP diphosphatase: O987_06200.
4) dUMP <=> dTMP. dUMP + 5,10-Methylenetetrahydrofolate <=> Dihydrofolate + dTMP (R02101, EC 2.1.1.45). Catalysed by thymidylate synthase: O987_19390.
5) dTMP <=> dTDP. ATP + dTMP <=> ADP + dTDP (R02094, EC 2.7.4.9). Catalysed by dTMP kinase: O987_09840.
6) dTDP <=> dTTP. ATP + dTDP <=> ADP + dTTP (R02093, EC 2.7.4.6). Catalysed by nucleoside-diphosphate kinase: O987_19540.

Adenine ribonucleotide degradation, AMP => Urate (module M00958, complete in this genome):
1) AMP <=> IMP. Reaction R00181.
2) IMP <=> Inosine. IMP + H2O <=> Inosine + Orthophosphate (R01126, EC 3.1.3.5). Catalysed by 5'-nucleotidase: O987_03370; 5'/3'-nucleotidase: O987_19570.
3) From the substrate of step 1: AMP <=> Adenosine. AMP + H2O <=> Adenosine + Orthophosphate (R00183, EC 3.1.3.5). Catalysed by 5'-nucleotidase: O987_03370; 5'/3'-nucleotidase: O987_19570.
4) Adenosine <=> Inosine. Adenosine + H2O <=> Inosine + Ammonia (R01560, EC 3.5.4.4). Catalysed by purine-nucleoside/S-methyl-5'-thioadenosine phosphorylase / adenosine deaminase: O987_15245.
5) Inosine <=> Hypoxanthine. Inosine + Orthophosphate <=> Hypoxanthine + alpha-D-Ribose 1-phosphate (R01863, EC 2.4.2.1). Catalysed by purine-nucleoside/S-methyl-5'-thioadenosine phosphorylase / adenosine deaminase: O987_15245; purine/pyrimidine-nucleoside phosphorylase: O987_08645.
6) Hypoxanthine <=> Xanthine. Hypoxanthine + NAD+ + H2O <=> Xanthine + NADH + H+ (R01768, EC 1.17.1.4). Catalysed by xanthine dehydrogenase small subunit: O987_02965; xanthine dehydrogenase large subunit: O987_02970.
7) Xanthine <=> Urate. Xanthine + NAD+ + H2O <=> Urate + NADH + H+ (R02103, EC 1.17.1.4). Catalysed by xanthine dehydrogenase small subunit: O987_02965; xanthine dehydrogenase large subunit: O987_02970.

Ornithine biosynthesis, glutamate => ornithine (module M00028, complete in this genome):
1) L-Glutamate <=> N-Acetyl-L-glutamate. Acetyl-CoA + L-Glutamate <=> CoA + N-Acetyl-L-glutamate (R00259, EC 2.3.1.1). Catalysed by glutamate N-acetyltransferase / amino-acid N-acetyltransferase: argJ (O987_04075); amino-acid N-acetyltransferase: O987_12850.
2) N-Acetyl-L-glutamate <=> N-Acetyl-L-glutamate 5-phosphate. ATP + N-Acetyl-L-glutamate <=> ADP + N-Acetyl-L-glutamate 5-phosphate (R02649, EC 2.7.2.8). Catalysed by acetylglutamate kinase: O987_25075.
3) N-Acetyl-L-glutamate 5-phosphate <=> N-Acetyl-L-glutamate 5-semialdehyde. N-Acetyl-L-glutamate 5-semialdehyde + Orthophosphate + NADP+ <=> N-Acetyl-L-glutamate 5-phosphate + NADPH + H+ (R03443, EC 1.2.1.38). Catalysed by N-acetyl-gamma-glutamyl-phosphate reductase: O987_28380.
4) N-Acetyl-L-glutamate 5-semialdehyde <=> N-Acetylornithine. N-Acetylornithine + 2-Oxoglutarate <=> N-Acetyl-L-glutamate 5-semialdehyde + L-Glutamate (R02283, EC 2.6.1.11). Catalysed by acetylornithine/N-succinyldiaminopimelate aminotransferase: O987_00930, O987_21280.
5) N-Acetylornithine <=> L-Ornithine. N-Acetylornithine + L-Glutamate <=> L-Ornithine + N-Acetyl-L-glutamate (R02282, EC 2.3.1.35). Catalysed by glutamate N-acetyltransferase / amino-acid N-acetyltransferase: argJ.

Guanine ribonucleotide biosynthesis, IMP => GDP,GTP (module M00050, complete in this genome):
1) IMP <=> Xanthosine 5'-phosphate. IMP + NAD+ + H2O <=> Xanthosine 5'-phosphate + NADH + H+ (R01130, EC 1.1.1.205). Catalysed by IMP dehydrogenase: O987_15525.
2) Xanthosine 5'-phosphate <=> GMP. ATP + Xanthosine 5'-phosphate + Ammonia <=> AMP + Diphosphate + GMP (R01230, EC 6.3.5.2). Catalysed by GMP synthase (glutamine-hydrolysing): guaA (O987_15540). Alternatively: ATP + Xanthosine 5'-phosphate + L-Glutamine + H2O <=> AMP + Diphosphate + GMP + L-Glutamate (R01231, EC 6.3.5.2). Catalysed by GMP synthase (glutamine-hydrolysing): guaA.
3) GMP <=> GDP. ATP + GMP <=> ADP + GDP (R00332, EC 2.7.4.8). Catalysed by guanylate kinase: O987_22940.
4) GDP <=> GTP. ATP + GDP <=> ADP + GTP (R00330, EC 2.7.4.6). Catalysed by nucleoside-diphosphate kinase: O987_19540.

Pyrimidine ribonucleotide biosynthesis, UMP => UDP/UTP,CDP/CTP (module M00052, complete in this genome):
1) UMP <=> UDP. ATP + UMP <=> ADP + UDP (R00158, EC 2.7.4.22). Catalysed by uridylate kinase: pyrH (O987_19225).
2) UDP <=> UTP. ATP + UDP <=> ADP + UTP (R00156, EC 2.7.4.6). Catalysed by nucleoside-diphosphate kinase: O987_19540.
3) UTP <=> CTP. ATP + UTP + Ammonia <=> ADP + Orthophosphate + CTP (R00571, EC 6.3.4.2). Catalysed by CTP synthase: pyrG (O987_06185). Alternatively: ATP + UTP + L-Glutamine + H2O <=> ADP + Orthophosphate + CTP + L-Glutamate (R00573, EC 6.3.4.2). Catalysed by CTP synthase: pyrG.
4) CTP <=> CDP. ATP + CDP <=> ADP + CTP (R00570, EC 2.7.4.6). Catalysed by nucleoside-diphosphate kinase: O987_19540.

Histidine degradation, histidine => N-formiminoglutamate => glutamate (module M00045, complete in this genome):
1) L-Histidine <=> Urocanate. L-Histidine <=> Urocanate + Ammonia (R01168, EC 4.3.1.3). Catalysed by histidine ammonia-lyase: O987_00800.
2) Urocanate <=> 4-Imidazolone-5-propanoate. 4-Imidazolone-5-propanoate <=> Urocanate + H2O (R02914, EC 4.2.1.49). Catalysed by urocanate hydratase: O987_00815.
3) 4-Imidazolone-5-propanoate <=> N-Formimino-L-glutamate. 4-Imidazolone-5-propanoate + H2O <=> N-Formimino-L-glutamate (R02288, EC 3.5.2.7). Catalysed by imidazolonepropionase: O987_00825.
